One subsystem of 2702.96 (emmamglass/Gardnerella_Pangenome), a genome-scale metabolic model of Gardnerella vaginalis: 7 reactions and 12 genes.
The model file names no subsystems; reactions are grouped by the subsystem or pathway that their identifiers have in BiGG, VMH, KEGG or MetaCyc, so a group may be only a fragment of its pathway.
Identifiers like slac:SKTS_14590 are KEGG genes, often of other species, which seem to stand in for this genome's matching genes.

1. Udp-N-Acetylmuramoyl-L-Alanyl-D-Glutamyl-L-Lysine:Alanyl-D-Alanine Ligase (Adp-Forming), EC 6.3.2.10
   UDP-N-acetylmuramoyl-L-alanyl-D-glutamyl-L-lysine + ATP + Ala-Ala ⇌ UDP-N-acetylmuramoyl-L-alanyl-D-glutamyl-L-lysyl-D-alanyl-D-alanine + ADP + Phosphate + H+  (cytosol)
   Genes: slac:SKTS_14590 or pdo:PSDT_0634

2. [Poly-N-Acetyl-D-Glucosaminyl-(1->4)-(N-Acetyl-D-Muramoylpentapeptide)]-Diphosphoundecaprenol:[N-Acetyl-D-Glucosaminyl-(1->4)-N-Acetyl-D-Muramoylpentapeptide]-Diphosphoundecaprenol Polysaccharidetransferase, EC 2.4.1.129
   Bactoprenyl diphosphate → Undecaprenyl-diphospho-N-acetylmuramoyl--N-acetylglucosamine-L-ala-D-glu-meso-2-6-diaminopimeloyl-D-ala-D-ala  (cytosol)
   Genes: cpy:Cphy_1337 or kak:Kalk_16375 or rub:GBA63_00140 or bbp:BBPR_0104 or mmaa:FR932_04695

3. Udp-N-Acetyl-D-Glucosamine:Undecaprenyl-Diphospho-N-Acetylmuramoyl-L-Alanyl-Gamma-D-Glutamyl-Meso-2,6-Diaminopimeloyl-D-Alanyl-D-Alanine 4-Beta-N-Acetylglucosaminlytransferase, EC 2.4.1.227
   Undecaprenyl-diphospho-N-acetylmuramoyl-L-alanyl-D-glutamyl-meso-2-6-diaminopimeloyl-D-alanyl-D-alanine + UDP-N-acetylglucosamine ⇌ Undecaprenyl-diphospho-N-acetylmuramoyl--N-acetylglucosamine-L-ala-D-glu-meso-2-6-diaminopimeloyl-D-ala-D-ala + UDP  (cytosol)
   Genes: lxy:O159_16300 or bact:AB656_00985

4. Undecaprenyl-diphosphate phosphohydrolase, EC 3.6.1.27
   Bactoprenyl diphosphate + H2O → Phosphate + 2 H+ + Undecaprenylphosphate  (cytosol)
   Genes: bsb:Bresu_0183 or avc:NCTC10951_01946

5. Udpmurac(Oyl-L-Ala-D-Gamma-Glu-L-Lys-D-Ala-D-Ala):Undecaprenyl-Phosphate Phospho-N-Acetylmuramoyl-Pentapeptide-Transferase, EC 2.7.8.13
   Undecaprenylphosphate + UDPMurAc(oyl-L-Ala-D-gamma-Glu-L-Lys-D-Ala-D-Ala) ⇌ UMP + MurAc(oyl-L-Ala-D-gamma-Glu-L-Lys-D-Ala-D-Ala)-diphospho- undecaprenol  (cytosol)
   Genes: sij:SCIP_0877

6. Udp-N-Acetylmuramoyl-L-Alanyl-Gamma-D-Glutamyl-Meso-2,6-Diaminopimeloyl-D-Alanyl-D-Alanine:Undecaprenyl-Phosphate Phospho-N-Acetylmuramoyl-Pentapeptide-Transferase, EC 2.7.8.13
   Undecaprenylphosphate + UDP-N-acetylmuramoyl-L-alanyl-D-glutamyl-6-carboxy-L-lysyl-D-alanyl- D-alanine ⇌ UMP + Undecaprenyl-diphospho-N-acetylmuramoyl-L-alanyl-D-glutamyl-meso-2-6-diaminopimeloyl-D-alanyl-D-alanine  (cytosol)
   Genes: sij:SCIP_0877

7. Udp-N-Acetyl-D-Glucosamine:N-Acetyl-Alpha-D-Muramyl(Oyl-L-Ala-Gamma-D-Glu-L-Lys-D-Ala-D-Ala)-Diphosphoundecaprenol 4-Beta-N-Acetylglucosaminlytransferase, EC 2.4.1.227
   MurAc(oyl-L-Ala-D-gamma-Glu-L-Lys-D-Ala-D-Ala)-diphospho- undecaprenol + UDP-N-acetylglucosamine ⇌ Undecaprenyl-diphospho-N-acetylmuramoyl-(N-acetylglucosamine)-L-alanyl-gamma-D-glutamyl-L-lysyl-D-alanyl-D-alanine + UDP  (cytosol)
   Genes: lxy:O159_16300 or bact:AB656_00985

Subsystem: Peptidoglycan biosynthesis